Path2Models BMID000000141041: Glycosylphosphatidylinositol(GPI)-anchor biosynthesis
Organism: Scheffersomyces stipitis (strain ATCC 58785 / CBS 6054 / NBRC 10063 / NRRL Y-11545)
10 reactions and 15 genes.
The model assigns no subsystems; reactions are grouped by the KEGG pathway of their KEGG reaction, so a group may be only a fragment of its pathway. Arrows are two-way because the pipeline did not curate directions.

1. R05916_c, EC 2.4.1.198
   UDP + MNXM9315 <=> UDP-N-acetyl-alpha-D-glucosamine(2-) + a 1-phosphatidyl-1D-myo-inositol  (intracellular)
   Genes: GPI1 or GPI19 or PIG7 or GPI2 or SPT14

2. MNXR16366_i, EC 3.5.1.89
   H2O + MNXM9315 <=> acetate + MNXM7902  (intracellular)
   Genes: GPI12

3. R05918_c, EC 2.3.-.-
   CoA + MNXM9282 <=> MNXM7902 + palmitoyl-CoA  (intracellular)
   Genes: GWT1

4. R05919_c
   Dolichyl phosphate + MNXM9293 <=> Dolichyl phosphate D-mannose + MNXM9282  (intracellular)
   Genes: MNT45

5. R05922_c, EC 2.4.1.-
   Dolichyl phosphate D-mannose + MNXM9301 <=> MNXM7903 + Dolichyl phosphate  (intracellular)
   Genes: GPI10

6. MNXR60657_i
   sn-glycero-3-phosphoethanolamine zwitterion + MNXM7903 <=> MNXM13348 + 1,2-diacyl-sn-glycerol  (intracellular)
   Genes: GPI11 or GPI13

7. MNXR59964_i, EC 2.7.-.-
   1,2-diacyl-sn-glycerol + MNXM9300 <=> sn-glycero-3-phosphoethanolamine zwitterion + MNXM9293  (intracellular)
   Genes: MCD4

8. MNXR59966_i, EC 2.7.-.-
   sn-glycero-3-phosphoethanolamine zwitterion + MNXM9331 <=> MNXM13363 + 1,2-diacyl-sn-glycerol  (intracellular)
   Genes: GPI7

9. MNXR36357_i
   Dolichyl phosphate + MNXM9266 <=> Dolichyl phosphate D-mannose + MNXM7903  (intracellular)
   Genes: SMP3

10. MNXR36237_i, EC 2.4.1.-
   Dolichyl phosphate + MNXM9301 <=> Dolichyl phosphate D-mannose + MNXM9300  (intracellular)
   Genes: PICST_61651

Genes: GPI1, GPI19, PIG7, GPI2, SPT14, MNT45, GPI11, GPI13, GPI12, GPI10, MCD4, GWT1, PICST_61651, SMP3, GPI7